Pathway: Pentose phosphate pathway - Bifidobacterium longum subsp. longum JCM 1217
KEGG pathway blm00030
Organism: Bifidobacterium longum subsp. longum JCM 1217 (Prokaryotes > Bacteria > Actinomycetota > Bifidobacterium)
Derived from the reference map by orthology, which does not show that the pathway is active here.
Class: Metabolism > Carbohydrate metabolism

Pentose phosphate pathway (Pentose phosphate cycle) (module M00004, complete in this genome)
(1) beta-D-Glucose 6-phosphate => D-Glucono-1,5-lactone 6-phosphate. beta-D-Glucose 6-phosphate + NADP+ <=> D-Glucono-1,5-lactone 6-phosphate + NADPH + H+ (R02736, EC 1.1.1.363, 1.1.1.49). Catalysed by glucose-6-phosphate 1-dehydrogenase: BLLJ_0193. Alternatively: beta-D-Glucose 6-phosphate + NAD+ <=> D-Glucono-1,5-lactone 6-phosphate + NADH + H+ (R10907, EC 1.1.1.363). Catalysed by glucose-6-phosphate 1-dehydrogenase: BLLJ_0193.
(2) D-Glucono-1,5-lactone 6-phosphate => 6-Phospho-D-gluconate. D-Glucono-1,5-lactone 6-phosphate + H2O <=> 6-Phospho-D-gluconate (R02035, EC 3.1.1.31). Catalysed by 6-phosphogluconolactonase: BLLJ_0191.
(3) 6-Phospho-D-gluconate => D-Ribulose 5-phosphate. 6-Phospho-D-gluconate + NADP+ <=> D-Ribulose 5-phosphate + CO2 + NADPH + H+ (R01528, EC 1.1.1.44). Catalysed by 6-phosphogluconate dehydrogenase: BLLJ_0190. Alternatively: 6-Phospho-D-gluconate + NAD+ <=> D-Ribulose 5-phosphate + CO2 + NADH + H+ (R10221, EC 1.1.1.343). Catalysed by 6-phosphogluconate dehydrogenase: BLLJ_0190.
(4) D-Ribulose 5-phosphate <=> D-Xylulose 5-phosphate (R01529, EC 5.1.3.1). Catalysed by ribulose-phosphate 3-epimerase: BLLJ_0866.
(5) From the product of step 3: D-Ribulose 5-phosphate <=> D-Ribose 5-phosphate. D-Ribose 5-phosphate <=> D-Ribulose 5-phosphate (R01056, EC 5.3.1.6). Catalysed by ribose 5-phosphate isomerase A: BLLJ_1640.
(6) D-Ribose 5-phosphate + D-Xylulose 5-phosphate <=> Sedoheptulose 7-phosphate + D-Glyceraldehyde 3-phosphate. Sedoheptulose 7-phosphate + D-Glyceraldehyde 3-phosphate <=> D-Ribose 5-phosphate + D-Xylulose 5-phosphate (R01641, EC 2.2.1.1). Catalysed by transketolase: BLLJ_1095.
(7) Sedoheptulose 7-phosphate + D-Glyceraldehyde 3-phosphate <=> D-Erythrose 4-phosphate + D-Fructose 6-phosphate (R08575, EC 2.2.1.2). Catalysed by transaldolase: BLLJ_1096.
(8) D-Erythrose 4-phosphate + D-Xylulose 5-phosphate <=> D-Fructose 6-phosphate + D-Glyceraldehyde 3-phosphate. D-Fructose 6-phosphate + D-Glyceraldehyde 3-phosphate <=> D-Erythrose 4-phosphate + D-Xylulose 5-phosphate (R01067, EC 2.2.1.1). Catalysed by transketolase: BLLJ_1095.
(9) D-Fructose 6-phosphate <=> alpha-D-Glucose 6-phosphate. alpha-D-Glucose 6-phosphate <=> D-Fructose 6-phosphate (R13199, EC 5.3.1.9). Catalysed by glucose-6-phosphate isomerase: BLLJ_0335.
(10) alpha-D-Glucose 6-phosphate <=> beta-D-Glucose 6-phosphate (R02739, EC 5.3.1.9). Catalysed by glucose-6-phosphate isomerase: BLLJ_0335.

Further reactions
* D-Fructose 1,6-bisphosphate <=> D-Glyceraldehyde 3-phosphate. D-Fructose 1,6-bisphosphate <=> Glycerone phosphate + D-Glyceraldehyde 3-phosphate (R01068, EC 4.1.2.13). Catalysed by fructose-bisphosphate aldolase, class II: BLLJ_0094.
* D-Ribose 5-phosphate <=> 5-Phospho-alpha-D-ribose 1-diphosphate. ATP + D-Ribose 5-phosphate <=> AMP + 5-Phospho-alpha-D-ribose 1-diphosphate (R01049, EC 2.7.6.1). Catalysed by ribose-phosphate pyrophosphokinase: BLLJ_0215, BLLJ_0648.
* D-Xylulose 5-phosphate => D-Glyceraldehyde 3-phosphate. D-Xylulose 5-phosphate + Orthophosphate <=> Acetyl phosphate + D-Glyceraldehyde 3-phosphate + H2O (R01621, EC 4.1.2.9). Catalysed by xylulose-5-phosphate/fructose-6-phosphate phosphoketolase: BLLJ_0660.
* alpha-D-Glucose 6-phosphate <=> beta-D-Fructose 6-phosphate (R02740, EC 5.3.1.9). Catalysed by glucose-6-phosphate isomerase: BLLJ_0335.
* D-Gluconic acid => 6-Phospho-D-gluconate. ATP + D-Gluconic acid <=> ADP + 6-Phospho-D-gluconate (R01737, EC 2.7.1.12). Catalysed by gluconokinase: BLLJ_0023.
* D-Ribose <=> D-Ribose 5-phosphate. ATP + D-Ribose <=> ADP + D-Ribose 5-phosphate (R01051, EC 2.7.1.15). Catalysed by ribokinase: BLLJ_1172, BLLJ_1489.
* alpha-D-Ribose 1-phosphate <=> D-Ribose 5-phosphate (R01057, EC 5.4.2.2). Catalysed by phosphoglucomutase: BLLJ_1633.
* Deoxyribose <=> 2-Deoxy-D-ribose 5-phosphate. 2-Deoxy-D-ribose 5-phosphate + ADP <=> Deoxyribose + ATP (R02750, EC 2.7.1.15). Catalysed by ribokinase: BLLJ_1172, BLLJ_1489.

Modules complete in this genome
* Pentose phosphate pathway (Pentose phosphate cycle) (M00004)
* PRPP biosynthesis, ribose-5P => PRPP (M00005)
* Pentose phosphate pathway, oxidative phase, glucose-6P => ribulose-5P (M00006)
* Pentose phosphate pathway, non-oxidative phase, fructose-6P => ribose-5P (M00007)
